Pathway: Atrazine degradation - Streptomyces sp. RLB1-33
KEGG pathway strl00791
Organism: Streptomyces sp. RLB1-33 (Prokaryotes > Bacteria > Actinomycetota > Streptomyces)
Genes are placed on KEGG's reference pathway by orthology. The organism may not use every step.
Class: Metabolism > Xenobiotics biodegradation and metabolism

## Reactions
* Urea => CO2. Urea + H2O <=> CO2 + 2 Ammonia (R00131, EC 3.5.1.5). Catalysed by urease subunit alpha: HEP84_10720, HEP84_35195, ureC (HEP84_47040); urease subunit beta: HEP84_10725; urease subunit gamma: HEP84_10730; urease subunit gamma/beta: HEP84_47035.
* Urea => Urea-1-carboxylate. ATP + Urea + HCO3- <=> ADP + Orthophosphate + Urea-1-carboxylate (R00774, EC 6.3.4.6). Catalysed by urea/guanidine carboxylase: HEP84_13390.
* Urea-1-carboxylate => CO2. Urea-1-carboxylate + H2O <=> 2 CO2 + 2 Ammonia (R00005, EC 3.5.1.54). Catalysed by allophanate hydrolase: atzF (HEP84_13395).
* Urea => HCO3-. Urea + 2 H2O <=> HCO3- + 2 Ammonia (R13420, EC 3.5.1.5). Catalysed by urease subunit alpha: HEP84_10720, HEP84_35195, ureC; urease subunit beta: HEP84_10725; urease subunit gamma: HEP84_10730; urease subunit gamma/beta: HEP84_47035.
* ATP + Guanidine + HCO3- <=> ADP + Orthophosphate + Carboxyguanidine (R13626, EC 6.3.4.26). Catalysed by urea/guanidine carboxylase: HEP84_13390.
* Carboxyguanidine + H2O <=> Urea-1-carboxylate + Ammonia (R13628, EC 3.5.1.140). Catalysed by carboxyguanidine deiminase: HEP84_13380; carboxyguanidine deiminase: HEP84_13385.
